# Cardiolipin Biosynthesis CL(18:1(11Z)/20:4(5Z,8Z,11Z,14Z)/20:4(5Z,8Z,11Z,14Z)/20:4(5Z,8Z,11Z,14Z)) (SMP0099695, PW100718)

Organism: Drosophila melanogaster
Category: Metabolite Pathway / Metabolic

## Description
Cardiolipin (CL) is an important component of the inner mitochondrial membrane where it constitutes about 20% of the total lipid composition. It is essential for the optimal function of numerous enzymes that are involved in mitochondrial energy metabolism (Wikipedia). Cardiolipin biosynthesis occurs mainly in the mitochondria, but there also exists an alternative synthesis route for CDP-diacylglycerol that takes place in the endoplasmic reticulum. This second route may supplement this pathway. All membrane-localized enzymes are coloured dark green in the image. First, dihydroxyacetone phosphate (or glycerone phosphate) from glycolysis is used by the cytosolic enzyme glycerol-3-phosphate dehydrogenase [NAD(+)] to synthesize sn-glycerol 3-phosphate. Second, the mitochondrial outer membrane enzyme glycerol-3-phosphate acyltransferase esterifies an acyl-group to the sn-1 position of sn-glycerol 3-phosphate to form 1-acyl-sn-glycerol 3-phosphate (lysophosphatidic acid or LPA). Third, the enzyme 1-acyl-sn-glycerol-3-phosphate acyltransferase converts LPA into phosphatidic acid (PA or 1,2-diacyl-sn-glycerol 3-phosphate) by esterifying an acyl-group to the sn-2 position of the glycerol backbone. PA is then transferred to the inner mitochondrial membrane to continue cardiolipin synthesis. Fourth, magnesium-dependent phosphatidate cytidylyltransferase catalyzes the conversion of PA into CDP-diacylglycerol. Fifth, CDP-diacylglycerol--glycerol-3-phosphate 3-phosphatidyltransferase synthesizes phosphatidylglycerophosphate (PGP). Sixth, phosphatidylglycerophosphatase and protein-tyrosine phosphatase dephosphorylates PGP to form phosphatidylglycerol (PG). Last, cardiolipin synthase catalyzes the synthesis of cardiolipin by transferring a phosphatidyl group from a second CDP-diacylglycerol to PG. It requires a divalent metal cation cofactor.

## Reactions and transport
1. NADH + Dihydroxyacetone phosphate + Hydrogen Ion => NAD + Glycerol 3-phosphate; enzyme: Glycerol-3-phosphate dehydrogenase [NAD(+)], cytoplasmic (Gpdh)
2. Glycerol 3-phosphate + cis-Vaccenoyl-CoA => Coenzyme A + LPA(18:1(11Z)/0:0); enzyme: BcDNA.GH07066 (mino)
3. Arachidonyl-CoA + LPA(18:1(11Z)/0:0) => Coenzyme A + PA(18:1(11Z)/20:4(5Z,8Z,11Z,14Z)); enzyme: 1-acyl-sn-glycerol-3-phosphate acyltransferase (Agpat1)
4. Transport: PA(18:1(11Z)/20:4(5Z,8Z,11Z,14Z)) [Mitochondrial Outer Membrane] => PA(18:1(11Z)/20:4(5Z,8Z,11Z,14Z)) [Mitochondrial Inner Membrane]
5. Cytidine triphosphate + PA(18:1(11Z)/20:4(5Z,8Z,11Z,14Z)) => CDP-DG(18:1(11Z)/20:4(5Z,8Z,11Z,14Z)) + Pyrophosphate; enzyme: Phosphatidate cytidylyltransferase (CdsA-RA); EC 2.7.7.41
6. CDP-DG(18:1(11Z)/20:4(5Z,8Z,11Z,14Z)) + Glycerol 3-phosphate => Cytidine monophosphate + PGP(18:1(11Z)/20:4(5Z,8Z,11Z,14Z)); enzyme: CDP-diacylglycerol--glycerol-3-phosphate 3-phosphatidyltransferase (PL D); EC 2.7.8.5
7. Water + PGP(18:1(11Z)/20:4(5Z,8Z,11Z,14Z)) => PG(18:1(11Z)/20:4(5Z,8Z,11Z,14Z)) + Phosphate; enzyme: Phosphatidylglycerophosphatase and protein-tyrosine phosphatase 1 (PTPMT1)
8. PG(18:1(11Z)/20:4(5Z,8Z,11Z,14Z)) + CDP-DG(20:4(5Z,8Z,11Z,14Z)/20:4(5Z,8Z,11Z,14Z)) => Cytidine monophosphate + CL(18:1(11Z)/20:4(5Z,8Z,11Z,14Z)/20:4(5Z,8Z,11Z,14Z)/20:4(5Z,8Z,11Z,14Z)); enzyme: Probable cardiolipin synthase (CMP-forming) (CLS)

## Linked pathways
Glycolysis via Dihydroxyacetone phosphate

## Proteins
Phosphatidate cytidylyltransferase (CdsA-RA, B6IDT4); BcDNA.GH07066 (mino, Q9Y137); 1-acyl-sn-glycerol-3-phosphate acyltransferase (Agpat1, Q9VYJ4); Glycerol-3-phosphate dehydrogenase [NAD(+)], cytoplasmic (Gpdh, Q9VML0); CDP-diacylglycerol--glycerol-3-phosphate 3-phosphatidyltransferase (PL D, Q9VE36); Phosphatidylglycerophosphatase and protein-tyrosine phosphatase 1 (PTPMT1, Q9VCI6); Probable cardiolipin synthase (CMP-forming) (CLS, Q9VBN4)

## Metabolites
Arachidonyl-CoA; CDP-DG(18:1(11Z)/20:4(5Z,8Z,11Z,14Z)); CDP-DG(20:4(5Z,8Z,11Z,14Z)/20:4(5Z,8Z,11Z,14Z)); CL(18:1(11Z)/20:4(5Z,8Z,11Z,14Z)/20:4(5Z,8Z,11Z,14Z)/20:4(5Z,8Z,11Z,14Z)); Coenzyme A; Cytidine monophosphate; Cytidine triphosphate; Dihydroxyacetone phosphate; Glycerol 3-phosphate; Hydrogen Ion; LPA(18:1(11Z)/0:0); NAD; NADH; PA(18:1(11Z)/20:4(5Z,8Z,11Z,14Z)); PG(18:1(11Z)/20:4(5Z,8Z,11Z,14Z)); PGP(18:1(11Z)/20:4(5Z,8Z,11Z,14Z)); Phosphate; Pyrophosphate; Water; cis-Vaccenoyl-CoA

## References
PMID 21676256, PMID 22409430, PMID 21985965, PMID 10731132, PMID 12537568, PMID 12537572